One subsystem of 44749.0 (lanl/friendlyNets), a genome-scale metabolic model of Sporobacter termitidis: 3 reactions and 3 genes.
The model file names no subsystems; reactions are grouped by the subsystem or pathway that their identifiers have in BiGG, VMH, KEGG or MetaCyc, so a group may be only a fragment of its pathway.

- UDP-MurNAc + ATP + L-Alanine => UDP-N-acetylmuramoyl-L-alanine + ADP + Phosphate + H+ in the cytosol. UDP-N-acetylmuramate:L-alanine ligase (ADP-forming) (EC 6.3.2.8), encoded by SHH64970.1.
- D-Glutamate + ATP + UDP-N-acetylmuramoyl-L-alanine => ADP + Phosphate + H+ + UDP-N-acetylmuramoyl-L-alanyl-D-glutamate in the cytosol. UDP-N-acetylmuramoyl-L-alanine:D-glutamate ligase(ADP-forming) (EC 6.3.2.9), encoded by SHH61804.1.
- L-Glutamate <=> D-Glutamate in the cytosol. glutamate racemase (EC 5.1.1.3), encoded by SHI23592.1.

Genes: SHH64970.1, SHH61804.1, SHI23592.1

Subsystem: D-Glutamine and D-glutamate metabolism